One subsystem of Oscillatoria-nigro-viridis (paromita98/RECONSTRUCTION-OF-GENOME-SCALE-METABOLIC-MODEL), a genome-scale metabolic model of an organism or community that the file does not name: 4 reactions and 2 genes.

1. 5-Methyltetrahydropteroyltri-L-glutamate:L-homocysteine S-methyltransferase, EC 2.1.1.14
   Homocysteine + 5-Methyltetrahydropteroyltri-L-glutamate => L-Methionine + Tetrahydropteroyltri-L-glutamate  (cytosol)

2. ATP:L-methionine S-adenosyltransferase, EC 2.5.1.6, 2.4.2.13
   H2O + ATP + L-Methionine => PPi + Phosphate + H+ + S-Adenosyl-L-methionine  (cytosol)
   Genes: NC_019729_1_2570264_2571493

3. 5-methyltetrahydropteroyltri-L-glutamate:L-selenohomocysteine Se-methyltransferase, EC 2.1.1.13
   5-Methyltetrahydropteroyltri-L-glutamate + Selenohomocysteine <=> Tetrahydropteroyltri-L-glutamate + Selenomethionine  (cytosol)
   Genes: NC_019729_1_310963_307292

4. ATP:L-selenomethione S-adenosyltransferase, EC 2.5.1.6, 2.4.2.13
   H2O + ATP + Selenomethionine => PPi + Phosphate + H+ + Se-Adenosylselenomethionine  (cytosol)
   Genes: NC_019729_1_2570264_2571493

Genes: NC_019729_1_2570264_2571493, NC_019729_1_310963_307292

Subsystem: S-adenosyl-L-methionine salvage I